A KEGG organism pathway
Organism: Pseudomonas sp. J380
Genes are placed on KEGG's reference pathway by orthology. The organism may not use every step.
Only part of this genome's gene assignments is listed here.

Reactions
- Nicotinate D-ribonucleotide => Nicotinate D-ribonucleoside. Nicotinate D-ribonucleotide + H2O <=> Nicotinate D-ribonucleoside + Orthophosphate (R03346, EC 3.1.3.5). Catalysed by 5'/3'-nucleotidase: surE (FXO12_11275).
- Deamino-NAD+ => Nicotinate D-ribonucleotide. Deamino-NAD+ + H2O <=> AMP + Nicotinate D-ribonucleotide (R03004, EC 3.6.1.22, 3.6.1.9). Catalysed by NAD+ diphosphatase: nudC (FXO12_05580); nucleoside triphosphate diphosphatase: mazG (FXO12_27190).
- NAD+ => Nicotinamide D-ribonucleotide. NAD+ + H2O <=> AMP + Nicotinamide D-ribonucleotide (R00103, EC 3.6.1.22, 3.6.1.9). Catalysed by NAD+ diphosphatase: nudC; nucleoside triphosphate diphosphatase: mazG.
- Nicotinamide D-ribonucleotide => Nicotinamide-beta-riboside. Nicotinamide D-ribonucleotide + H2O <=> Nicotinamide-beta-riboside + Orthophosphate (R02323, EC 3.1.3.5). Catalysed by 5'/3'-nucleotidase: surE.

This pathway is Nicotinate and nicotinamide metabolism - Pseudomonas sp. J380.
KEGG pathway pssj00760
Class: Metabolism > Metabolism of cofactors and vitamins
